Serotonin and melatonin biosynthesis in Homo sapiens
Subsystem of ecModel_batch (SysBioChalmers/EnzymeConstrained_humanModels), a genome-scale metabolic model of Homo sapiens. It holds 18 reactions and 12 genes.

1. (No1)
   O2 [cytosol] + tetrahydrobiopterin [cytosol] + tryptophan [cytosol] + 4.1275e-05 prot_P17752 [extracellular] -> 4alpha-hydroxytetrahydrobiopterin [cytosol] + 5-hydroxy-L-tryptophan [cytosol]
   Genes: TPH1

2. (arm)
   6-hydroxymelatonin + H+ -> pmet_HMR_4548  (cytosol)
   Genes: CYP1B1 or CYP1A1

3. (No1)
   2.2694e-06 prot_Q16678 [extracellular] + pmet_HMR_4548 [cytosol] -> hydroxide [cytosol] + melatonin [cytosol]
   Genes: CYP1B1

4. (reversible) (arm)
   hydroxide + melatonin -> pmet_HMR_4548_REV  (cytosol)
   Genes: CYP1B1 or CYP1A1

5. (reversible) (No1)
   2.2694e-06 prot_Q16678 [extracellular] + pmet_HMR_4548_REV [cytosol] -> 6-hydroxymelatonin [cytosol] + H+ [cytosol]
   Genes: CYP1B1

6. (reversible) (No2)
   2.2694e-06 prot_P04798 [extracellular] + pmet_HMR_4548_REV [cytosol] -> 6-hydroxymelatonin [cytosol] + H+ [cytosol]
   Genes: CYP1A1

7. (No2)
   2.2694e-06 prot_P04798 [extracellular] + pmet_HMR_4548 [cytosol] -> hydroxide [cytosol] + melatonin [cytosol]
   Genes: CYP1A1

8. (arm)
   5-hydroxyindoleacetaldehyde + H2O + NAD+ -> pmet_HMR_4559  (cytosol)
   Genes: ALDH3A2 or ALDH1B1 or ALDH9A1 or ALDH7A1

9. (No1)
   7.9365e-05 prot_P51648 [extracellular] + pmet_HMR_4559 [cytosol] -> 5-hydroxyindoleacetate [cytosol] + 2 H+ [cytosol] + NADH [cytosol]
   Genes: ALDH3A2

10. (No2)
   7.9365e-05 prot_P30837 [extracellular] + pmet_HMR_4559 [cytosol] -> 5-hydroxyindoleacetate [cytosol] + 2 H+ [cytosol] + NADH [cytosol]
   Genes: ALDH1B1

11. (No3)
   7.9365e-05 prot_P49189 [extracellular] + pmet_HMR_4559 [cytosol] -> 5-hydroxyindoleacetate [cytosol] + 2 H+ [cytosol] + NADH [cytosol]
   Genes: ALDH9A1

12. (No4)
   7.9365e-05 prot_P49419 [extracellular] + pmet_HMR_4559 [cytosol] -> 5-hydroxyindoleacetate [cytosol] + 2 H+ [cytosol] + NADH [cytosol]
   Genes: ALDH7A1

13. (No1)
   5-hydroxyindoleacetaldehyde [cytosol] + H2O [cytosol] + O2 [cytosol] + 9.2593e-06 prot_Q06278 [extracellular] -> 5-hydroxyindoleacetate [cytosol] + H+ [cytosol] + H2O2 [cytosol]
   Genes: AOX1

14. (No1)
   5-hydroxyindoleacetaldehyde [cytosol] + H+ [cytosol] + NADPH [cytosol] + 5.7774e-08 prot_P11766 [extracellular] -> 5-hydroxytryptophol [cytosol] + NADP+ [cytosol]
   Genes: ADH5

15. (arm)
   5-hydroxytryptophol + SAM -> pmet_HMR_4563  (cytosol)
   Genes: COMT or LRRC51 or TOMT

16. (No1)
   0.00028058 prot_P21964 [extracellular] + pmet_HMR_4563 [cytosol] -> 5-methoxytryptophol [cytosol] + H+ [cytosol] + SAH [cytosol]
   Genes: COMT

17. (No2)
   0.00028058 prot_Q8WZ04 [extracellular] + pmet_HMR_4563 [cytosol] -> 5-methoxytryptophol [cytosol] + H+ [cytosol] + SAH [cytosol]
   Genes: LRRC51

18. (reversible) (No1)
   5-hydroxytryptophol [cytosol] + NADP+ [cytosol] + 9.812e-07 prot_P11766 [extracellular] -> 5-hydroxyindoleacetaldehyde [cytosol] + H+ [cytosol] + NADPH [cytosol]
   Genes: ADH5

Genes: TPH1, CYP1B1, CYP1A1, ALDH3A2, ALDH1B1, ALDH9A1, ALDH7A1, AOX1, ADH5, COMT, LRRC51, TOMT